One subsystem of Methanospirillum_hungatei_JF-1 (thepanlab/ProStoichiometric), a genome-scale metabolic model of Methanospirillum hungatei: 2 reactions and 1 gene.
The model file names no subsystems; reactions are grouped by the subsystem or pathway that their identifiers have in BiGG, VMH, KEGG or MetaCyc, so a group may be only a fragment of its pathway.

reaction | equation | compartment | EC | gene rule | PMID
Cation Diffusion Facilitator (Cdf) Tcdb:2.A.4.2.3 | Zinc [extracellular space] -> Zinc [cytosol] | several | - | WP_011449870.1 | -
Boundary reactions, cytosol, both ways: Nitrite.

Subsystem: Channel-type facilitator